One subsystem of Roseibium_suaedae (AuReMe/HoloInteract), a genome-scale metabolic model of Roseibium suaedae: 8 reactions and 10 genes.

1. phosphopyruvate hydratase
   2-phospho-D-glycerate <-> phosphoenolpyruvate + H2O  (cytosol)
   Genes: BUA94_RS14035

2. pyruvate kinase
   H+ + phosphoenolpyruvate + ADP -> pyruvate + ATP  (cytosol)
   Genes: BUA94_RS13200

3. pyruvate carboxylase
   pyruvate + hydrogencarbonate + ATP -> H+ + oxaloacetate + ADP + phosphate  (cytosol)
   Genes: BUA94_RS17710

4. phosphoglycerate mutase
   2-phospho-D-glycerate <-> 3-phospho-D-glycerate  (cytosol)
   Genes: BUA94_RS00670

5. fructose-bisphosphate aldolase class II
   β-D-fructofuranose 1,6-bisphosphate <-> D-glyceraldehyde 3-phosphate + glycerone phosphate  (cytosol)
   Genes: BUA94_RS13030

6. triose-phosphate isomerase
   D-glyceraldehyde 3-phosphate <-> glycerone phosphate  (cytosol)
   Genes: BUA94_RS14995

7. glucose-6-phosphate isomerase
   α-D-glucose 6-phosphate <-> β-D-fructofuranose 6-phosphate  (cytosol)
   Genes: BUA94_RS09945

8. carbonate dehydratase
   hydrogencarbonate + H+ <-> CO2 + H2O  (cytosol)
   Genes: (BUA94_RS01665) or (BUA94_RS18540) or (BUA94_RS09940)

Genes: BUA94_RS14035, BUA94_RS00670, BUA94_RS13030, BUA94_RS13200, BUA94_RS09945, BUA94_RS17710, BUA94_RS01665, BUA94_RS18540, BUA94_RS09940, BUA94_RS14995

Subsystem: gluconeogenesis II (Methanobacterium thermoautotrophicum)